mol1_transposed_filled_constrained (YahyaFarooqi/AntiGEM): genome-scale metabolic model of Bacillus subtilis subsp. subtilis str. 168
File mol1_transposed_filled_constrained.xml in the GitHub repository YahyaFarooqi/AntiGEM.

The model has 347 reactions, 354 metabolites and 356 genes. Metabolites by compartment: cytosol 331, extracellular space 23.
The model file names no subsystems; reactions are grouped by the subsystem or pathway that their identifiers have in BiGG, VMH, KEGG or MetaCyc, so a group may be only a fragment of its pathway.

Subsystems (reactions, genes):
- Lipids: 28, 21
- Nucleotide Salvage Pathway: 27, 20
- Cofactor and Prosthetic Group Biosynthesis: 24, 24
- Exchange and demand reactions: 17, 0
- Membrane Lipid Metabolism: 17, 10
- Cell Envelope Biosynthesis: 17, 18
- Purine and Pyrimidine Biosynthesis: 16, 15
- Valine, leucine, and isoleucine metabolism: 15, 14
- Tyrosine, Tryptophan, and Phenylalanine Metabolism: 12, 13
- Transport: 11, 21
- Arginine and proline metabolism: 11, 16
- Glycolysis / Gluconeogenesis: 10, 14
- Transport, extracellular: 10, 17
- Amino acids and related molecules: 10, 10
- Threonine and Lysine Metabolism: 9, 11
- Cell wall: 9, 13
- Folate Metabolism: 8, 10
- Methionine Metabolism: 7, 6
- Fatty acid synthesis: 7, 9
- Histidine metabolism: 6, 6
- Fatty Acid Degradation: 5, 9
- Citric Acid Cycle: 5, 10
- Alternate Carbon Metabolism: 5, 4
- Pentose phosphate pathway: 5, 4
- Alanine and Aspartate Metabolism: 4, 6
- Glycine and Serine Metabolism: 4, 4
- Nucleotides and nucleic acids: 4, 6
- Membrane bioenergetics: 3, 10
- Valine, leucine and isoleucine degradation: 3, 4
- Pyruvate metabolism: 2, 2
- Coenzymes and prosthetic groups: 2, 2
- Biomass and maintenance functions: 2, 0
- Oxidative Phosphorylation: 2, 12
- Nucleotide Metabolism: 2, 2
- Purine metabolism: 2, 2
- Terpenoid backbone biosynthesis: 2, 0
- Teichoic acid biosynthesis: 2, 3
- Glutamate metabolism: 2, 3
- Anaplerotic Reactions: 2, 2
- Ubiquinone and other terpenoid-quinone biosynthesis: 1, 1
- Fructose and mannose metabolism: 1, 2
- Carbohydrate Metabolism: 1, 1
- Sulfur metabolism: 1, 1
- Alternate Carbon, Butanediol Metabolism: 1, 7
- Purine metabolism (De novo): 1, 2
- Glycerolipid metabolism: 1, 2
- ROS Detoxification: 1, 3
- Cholesterol metabolism: 1, 0
- Folate biosynthesis: 1, 1
- Butanoate metabolism: 1, 0
- Glycerophospholipid metabolism: 1, 1
- Pyrimidine metabolism: 1, 1
- Nucleotides: 1, 1
- Carbohydrates and related molecules: 1, 3
- Phosphate and sulfur: 1, 2
- Aminosugars metabolism: 1, 2
- Glyoxylate and dicarboxylate metabolism: 1, 3

Biomass reaction B subtilis biomass  demand: 0.000367 10-Formyltetrahydrofolate + 0.266902 L-Alanine + 0.00467 AMP + 0.193021 L-Arginine + 0.147987 L-Asparagine + 0.148014 L-Aspartate + 105.053 ATP + 0.003205 Calcium + 5e-06 Cardiolipin B subtilis + 0.000251 CDP + 0.001042 CMP + 0.038902 CTP + 0.05699 L-Cysteine + 0.00011 Diglucosyl 1 2 diacylglycerol + 0.022982 DATP + 0.01738 DCTP + 0.017398 DGTP + 0.022899 DTTP + 0.00345 Iron (Fe3+) + 0.00018 GDP + 0.260335 L-Glutamine + 0.260378 L-Glutamate + 0.408288 Glycine + 0.000503 GMP + 0.003624 Glycerol teichoic acid n45 unlinked unsubstituted + 0.002347 Glycerol teichoic acid n45 unlinked D ala substituted + 0.001819 Glycerol teichoic acid n45 unlinked glucose substituted + 0.062667 GTP + 105 H2O + 0.081739 L-Histidine + 0.269905 L-Isoleucine + 0.706312 Potassium + 0.346445 L-Leucine + 7e-06 Lipoteichoic acid n24 linked glucose substituted + 6e-06 Lipoteichoic acid n24 linked N acetyl D glucosamine + 1.8e-05 Lipoteichoic acid n24 linked D alanine substituted + 1.5e-05 Lipoteichoic acid n24 linked unsubstituted + 0.323093 L-Lysine + 2.2e-05 Lysylphophatidylglycerol + 8.6e-05 Monoglucosyl 1 2 diacylglycerol + 0.113326 L-Methionine + 0.101714 Magnesium + 0.000266 Menaquinol 7 + 0.016164 Nicotinamide adenine dinucleotide + 0.000934 Nicotinamide adenine dinucleotide phosphate + 0.000216 Nicotinamide adenine dinucleotide phosphate - reduced + 0.101817 Peptidoglycan subunit of Bacillus subtilis + 0.000176 Phosphatidylglycerol B subtils + 0.175939 L-Phenylalanine + 0.000918 Diphosphate + 0.160642 L-Proline + 0.00056 Phosphatidylethanolamine B subtilis + 0.216213 L-Serine + 6.6e-05 Triglucosyl 1 2 diacylglycerol + 0.003112 Minor teichoic acid acetylgalactosamine glucose phosphate n30 + 0.186317 L-Threonine + 0.054336 L-Tryptophan + 0.110824 L-Tyrosine + 0.041501 UTP + 0.306734 L-Valine => 104.997 ADP + 105 H+ + 104.986 Phosphate